Porphyrin and chlorophyll metabolism in Bacteroides thetaiotaomicron (metagenomic species pangenome msp_0011)
Subsystem of Gut microbiome atlas model msp_0011, a genome-scale metabolic model of Bacteroides thetaiotaomicron (metagenomic species pangenome msp_0011). It holds 41 reactions.
The model file names no subsystems; reactions are grouped by the subsystem or pathway that their identifiers have in BiGG, VMH, KEGG or MetaCyc, so a group may be only a fragment of its pathway.

1. 5-Aminolevulinate hydro-lyase(adding 5-aminolevulinate and (rxn00029), EC 4.2.1.24
   2 5-Aminolevulinate → 2 H2O + H+ + Porphobilinogen  (cytosol)

2. Porphobilinogen ammonia-lyase (polymerizing) (rxn00060), EC 2.5.1.61, 4.3.1.8
   H2O + 4 Porphobilinogen → 4 NH3 + Hydroxymethylbilane  (cytosol)

3. Hydroxymethylbilane hydro-lyase(cyclizing) (rxn02264), EC 4.2.1.75
   Hydroxymethylbilane ⇌ H2O + UroporphyrinogenIII  (cytosol)

4. Uroporphyrinogen-III carboxy-lyase (rxn02288), EC 4.1.1.37
   4 H+ + UroporphyrinogenIII ⇌ 4 CO2 + CoproporphyrinogenIII  (cytosol)

5. Coproporphyrinogen:oxygen oxidoreductase(decarboxylating) (rxn02303), EC 1.3.3.3
   O2 + 2 H+ + CoproporphyrinogenIII → 2 H2O + 2 CO2 + ProtoporphyrinogenIX  (cytosol)

6. Protoporphyrinogen-IX:oxygen oxidoreductase (rxn02304), EC 1.3.3.4
   3 O2 + 2 ProtoporphyrinogenIX → 6 H2O + 2 Protoporphyrin  (cytosol)

7. Protoporphyrin ferro-lyase (rxn00224), EC 4.99.1.1
   Protoporphyrin + Fe2+ → Heme + 2 H+  (cytosol)

8. coproporphyrinogen-III:S-adenosyl-L-methionine (rxn04704), EC 1.3.99.22
   2 S-Adenosyl-L-methionine + CoproporphyrinogenIII ⇌ 2 CO2 + 2 L-Methionine + ProtoporphyrinogenIX + 2 5'-Deoxyadenosine  (cytosol)

9. Fe(II):oxygen oxidoreductase (rxn00056), EC 1.16.3.1
   O2 + 4 H+ + 4 Fe2+ → 2 H2O + 4 fe3  (cytosol)

10. (S)-4-Amino-5-oxopentanoate 4,5-aminomutase (rxn01629), EC 5.4.3.8
   5-Aminolevulinate ⇌ L-Glutamate1-semialdehyde  (cytosol)

11. L-glutamate-semialdehyde: NADP+ (rxn06591), EC 1.2.1.70
   NADPH + H+ + L-Glutamyl-tRNA-Glu ⇌ NADP + L-Glutamate1-semialdehyde + tRNA-Glu  (cytosol)

12. L-Glutamate:tRNA(Glu) ligase (AMP-forming) (rxn06937), EC 6.1.1.17, 6.1.1.24
   ATP + L-Glutamate + H+ + tRNA-Glu → PPi + AMP + L-Glutamyl-tRNA-Glu  (cytosol)

13. Bilirubin:NAD+ oxidoreductase (rxn01722), EC 1.3.1.24
   NADH + H+ + Biliverdin → NAD + Bilirubin  (cytosol)

14. Bilirubin:NADP+ oxidoreductase (rxn01723), EC 1.3.1.24
   NADPH + H+ + Biliverdin → NADP + Bilirubin  (cytosol)

15. Nicotinate-nucleotide:dimethylbenzimidazole (rxn02897), EC 2.4.2.21
   Nicotinate ribonucleotide + Dimethylbenzimidazole ⇌ H+ + Niacin + alpha-Ribazole 5'-phosphate  (cytosol)

16. alpha-ribazole 5-phosphate phosphatase (rxn03150), EC 3.1.3.73
   H2O + alpha-Ribazole 5'-phosphate → Phosphate + H+ + alpha-Ribazole  (cytosol)

17. Adenosylcobalamin 5'-phosphate synthase (rxn03538), EC 2.7.8.26
   alpha-Ribazole + Adenosylcobinamide-GDP ⇌ GMP + Calomide  (cytosol)

18. cob(I)alamin adenosyltransferase (rxn08194), EC 2.5.1.17
   ATP + Cbl ⇌ Calomide + Triphosphate  (cytosol)

19. ATP:cob(I)yrinic acid-a,c-diamide Cobeta-adenosyltransferase (rxn03535), EC 2.5.1.17
   Triphosphate + Adenosyl cobyrinate diamide → ATP + Cob(I)yrinate diamide  (cytosol)

20. ATP:cobinamide Cobeta-adenosyltransferase (rxn05029), EC 2.5.1.17
   Triphosphate + Adenosyl cobinamide → ATP + Cobinamide  (cytosol)

21. Uroporphyrinogen I carboxy-lyase (rxn03384), EC 4.1.1.37
   4 H+ + UroporphyrinogenI ⇌ 4 CO2 + CoproporphyrinogenI  (cytosol)

22. adenosylcobyric acid synthase (glutamine-hydrolysing) (rxn03540), EC 6.3.5.10
   4 H2O + 4 ATP + 4 L-Glutamine + Adenosyl cobyrinate diamide ⇌ 4 ADP + 4 Phosphate + 4 L-Glutamate + 4 H+ + Adenosylcobyric acid  (cytosol)

23. adenosylcobyric acid:(R)-1-aminopropan-2-yl phosphate ligase (rxn04384), EC 6.3.1.10
   ATP + (R)-1-Aminopropan-2-yl phosphate + Adenosylcobyric acid ⇌ ADP + Phosphate + 2 H+ + Adenosyl cobinamide phosphate  (cytosol)

24. Adenosyl cobinamide kinase (rxn03536), EC 2.7.1.156
   ADP + H+ + Adenosyl cobinamide phosphate → ATP + Adenosyl cobinamide  (cytosol)

25. adenosylcobinamide amidohydrolase (rxn03541), EC 3.5.1.90
   H2O + Adenosyl cobinamide → 1-Aminopropan-2-ol + Adenosylcobyric acid  (cytosol)

26. adenosylcobyric acid:(R)-1-aminopropan-2-ol ligase (ADP-forming) (rxn05054), EC 6.3.1.10
   ADP + Phosphate + H+ + Adenosyl cobinamide → ATP + 1-Aminopropan-2-ol + Adenosylcobyric acid  (cytosol)

27. Adenosyl cobinamide phosphate guanyltransferase (rxn03537), EC 2.7.7.62
   GTP + H+ + Adenosyl cobinamide phosphate ⇌ PPi + Adenosylcobinamide-GDP  (cytosol)

28. rxn04413, EC 2.7.1.156
   GDP + H+ + Adenosyl cobinamide phosphate → GTP + Adenosyl cobinamide  (cytosol)

29. sirohydrochlorin cobalt-lyase (rxn04045), EC 4.99.1.3
   Cobalt-precorrin 2 → 2 H+ + Co2+ + Sirohydrochlorin  (cytosol)

30. cobaltochelatase (rxn10476), EC 6.6.1.2
   H2O + ATP + Co2+ + Hydrogenobyrinate diamide ⇌ ADP + Phosphate + 2 H+ + Cob(II)yrinate diamide  (cytosol)

31. precorrin-8X methylmutase (rxn04052), EC 5.4.1.2
   Cobalt-precorrin 8 ⇌ Cobyrinate  (cytosol)

32. rxn07586, EC 3.7.1.12
   H+ + Acetaldehyde + Cobalt-precorrin 5B → H2O + Cobalt-precorrin 5  (cytosol)

33. cobalt-precorrin-4 methyltransferase (rxn04048), EC 2.1.1.133
   S-Adenosyl-L-methionine + Cobalt-precorrin 4 ⇌ S-Adenosyl-homocysteine + Cobalt-precorrin 5  (cytosol)

34. S-Adenosyl-L-methionine:precorrin-4 C20-methyltransferase (rxn02775), EC 2.1.1.130
   S-Adenosyl-L-methionine + H+ + Precorrin 2 ⇌ S-Adenosyl-homocysteine + Precorrin 3A  (cytosol)

35. S-Adenosyl-L-methionine:1-precorrin-6Y C5,15-methyltransferase (rxn03491), EC 2.1.1.132
   2 S-Adenosyl-L-methionine + Precorrin 6B ⇌ CO2 + 2 S-Adenosyl-homocysteine + 2 H+ + Precorrin 8  (cytosol)

36. S-Adenosyl-L-methionine:precorrin-3B C17-methyltransferase (rxn03513), EC 2.1.1.131
   S-Adenosyl-L-methionine + Precorrin 3B ⇌ S-Adenosyl-homocysteine + 2 H+ + Precorrin 4  (cytosol)

37. S-adenosyl-L-methionine:precorrin-4 C11 methyltransferase (rxn03514), EC 2.1.1.133
   S-Adenosyl-L-methionine + Precorrin 4 ⇌ S-Adenosyl-homocysteine + H+ + Precorrin 5  (cytosol)

38. precorrin-3B C17-methyltransferase (rxn04047), EC 2.1.1.131
   S-Adenosyl-L-methionine + Cobalt-precorrin 3 ⇌ S-Adenosyl-homocysteine + H+ + Cobalt-precorrin 4  (cytosol)

39. rxn07589, EC 2.1.1.196
   CO2 + S-Adenosyl-homocysteine + Cobalt-precorrin 8 → S-Adenosyl-L-methionine + Cobalt-precorrin 7  (cytosol)

40. S-adenosyl-L-methionine:cobalt-factor-II C20-methyltransferase (rxn14270), EC 2.1.1.151
   S-Adenosyl-L-methionine + Cobalt-precorrin 2 ⇌ S-Adenosyl-homocysteine + Cobalt-factor III  (cytosol)

41. Precorrin 8X 11,12-methylmutase (rxn03512), EC 5.4.1.2
   H+ + Precorrin 8 ⇌ Hydrogenobyrinate  (cytosol)